One subsystem of bsubtilis (hollowjellyfish0405/GEM-Analysis-gapseq-AlphaGEM-Zebrafish), a genome-scale metabolic model of an organism or community that the file does not name: 3 reactions and 3 genes.

1. ATP:riboflavin 5'-phosphotransferase, EC 2.7.1.26
   Riboflavin + ATP => H+ + ADP + FMN  (cytosol)
   Genes: sp_P94465_P94465

2. FMNH2:NAD+ oxidoreductase, EC 1.5.1.39
   2 H+ + NADH + FMN => NAD + FMNH2  (cytosol)
   Genes: sp_P94424_P94424

3. FMNH2:NADP+ oxidoreductase, EC 1.5.1.38
   2 H+ + NADPH + FMN => NADP + FMNH2  (cytosol)
   Genes: sp_P39605_P39605 or sp_P94424_P94424

Subsystem: 5,6-dimethylbenzimidazole biosynthesis I (aerobic)